One subsystem of ArabidopsisCoreModel (SysBioInra/RBApy), a genome-scale metabolic model of Arabidopsis thaliana: 4 reactions and 66 genes.

1. NADH dehydrogenase (Q), EC 1.6.5.3
   5 H+, proton [mitochondrion] + NADH [mitochondrion] + Ubiquinone [mitochondrion] -> NAD+ [mitochondrion] + Ubiquinol [mitochondrion] + 4 H+, proton [intermembraneSpace]
   Genes: (ATMG01275 or ATMG01120 or ATMG00516) and (ATMG00285 or ATMG01320) and ATMG00990 and (nad4 [ATMG00580] or nad4L [ATMG00650]) and (ATMG00513 or ATMG00665 or ATMG00060) and nad6 [ATMG00270] and nad7 [ATMG00510] and ATMG00070 and EMB1467 [AT5G37510] and AT5G11770 (AT1G79010 or AT1G16700) and CI51 [AT5G08530] and AT4G02580

2. ATP synthase, EC 3.6.3.14
   ADP [mitochondrion] + Orthophosphate [mitochondrion] + 4 H+, proton [intermembraneSpace] <-> 3 H+, proton [mitochondrion] + H2O, water [mitochondrion] + ATP [mitochondrion]
   Genes: 3*(atp1 [ATMG01190]) and 3*(AT5G08670 or AT5G08690 or AT5G08680) and ATP3 [AT2G33040] and (ATP5 [AT5G13450] or AT5G47030) and AT1G51650 and (ATMG00410 or ATMG01170) and 2*(ATMG00640 or ATMG00480) and 12*(ATMG01080 or AT2G07671) and ATPQ [AT3G52300]

3. Cytc reductase, EC 1.10.2.2
   2 H+, proton [mitochondrion] + Ubiquinol [mitochondrion] + 2 Oxidized cytochrome c [mitochondrion] -> Ubiquinone [mitochondrion] + 4 H+, proton [intermembraneSpace] + 2 Reduced cytochrome c [mitochondrion]
   Genes: (AT1G51980 or MPPalpha [AT3G16480]) and MPPBETA [AT3G02090] and (AT2G07727 or ATMG00220) and (AT3G27240 or AT5G40810) and (AT5G13440 or AT5G13430) and (AT2G01090 or AT1G15120) and (AT4G32470 or AT5G25450) and (AT3G10860 or AT5G05370) and AT3G52730

4. Cytc oxidase, EC 1.9.3.1
   8 H+, proton [mitochondrion] + 4 Reduced cytochrome c [mitochondrion] + O2, oxygen [mitochondrion] -> 2 H2O, water [mitochondrion] + 4 H+, proton [intermembraneSpace] + 4 Oxidized cytochrome c [mitochondrion]
   Genes: cox1 [ATMG01360] and cox2 [ATMG00160] and ATMG00730 and (AT3G15640 or AT1G80230) and (AT2G47380 or AT3G62400 or AT5G61310) and AT4G37380 and (COX6B [AT1G22450] or AT5G57815 or AT4G28060)

Subsystem: oxidative phosphorylation